# Cardiolipin Biosynthesis CL(15:0/a-15:0/a-21:0/i-21:0) (SMP0222497)

Organism: Homo sapiens
Category: Metabolite Pathway / Metabolic

## Description
Cardiolipin (CL) is an important component of the inner mitochondrial membrane where it constitutes about 20% of the total lipid composition. It is essential for the optimal function of numerous enzymes that are involved in mitochondrial energy metabolism (Wikipedia). Cardiolipin biosynthesis occurs mainly in the mitochondria, but there also exists an alternative synthesis route for CDP-diacylglycerol that takes place in the endoplasmic reticulum. This second route may supplement this pathway. All membrane-localized enzymes are coloured dark green in the image. First, dihydroxyacetone phosphate (or glycerone phosphate) from glycolysis is used by the cytosolic enzyme glycerol-3-phosphate dehydrogenase [NAD(+)] to synthesize sn-glycerol 3-phosphate. Second, the mitochondrial outer membrane enzyme glycerol-3-phosphate acyltransferase esterifies an acyl-group to the sn-1 position of sn-glycerol 3-phosphate to form 1-acyl-sn-glycerol 3-phosphate (lysophosphatidic acid or LPA). Third, the enzyme 1-acyl-sn-glycerol-3-phosphate acyltransferase converts LPA into phosphatidic acid (PA or 1,2-diacyl-sn-glycerol 3-phosphate) by esterifying an acyl-group to the sn-2 position of the glycerol backbone. PA is then transferred to the inner mitochondrial membrane to continue cardiolipin synthesis. Fourth, magnesium-dependent phosphatidate cytidylyltransferase catalyzes the conversion of PA into CDP-diacylglycerol. Fifth, CDP-diacylglycerol--glycerol-3-phosphate 3-phosphatidyltransferase synthesizes phosphatidylglycerophosphate (PGP). Sixth, phosphatidylglycerophosphatase and protein-tyrosine phosphatase dephosphorylates PGP to form phosphatidylglycerol (PG). Last, cardiolipin synthase catalyzes the synthesis of cardiolipin by transferring a phosphatidyl group from a second CDP-diacylglycerol to PG. It requires a divalent metal cation cofactor.

## Proteins
Glycerol-3-phosphate dehydrogenase [NAD(+)], cytoplasmic (GPD1, P21695); 1-Acyl-sn-glycerol-3-phosphate acyltransferase epsilon (AGPAT5, Q9NUQ2); Phosphatidate cytidylyltransferase 2 (CDS2, O95674); CDP-diacylglycerol--glycerol-3-phosphate 3-phosphatidyltransferase, mitochondrial (PGS1, Q32NB8); Phosphatidylglycerophosphatase and protein-tyrosine phosphatase 1 (PTPMT1, Q8WUK0); Cardiolipin synthase (CRLS1, Q9UJA2); Glycerol-3-phosphate acyltransferase

## Genes in the diagram
GPAM

## Metabolites
CDP-DG(15:0/15:0); Coenzyme A; Cytidine monophosphate; Cytidine triphosphate; Dihydroxyacetone phosphate; Glycerol 3-phosphate; Hydrogen Ion; LysoPA(15:0/0:0); NAD; NADH; Oleoyl-CoA; PA(15:0/15:0); PG(16:0/16:0); PGP(15:0/15:0); Phosphate; Pyrophosphate; Tetradecanoyl-CoA ; Water

## Reactions among these elements
1. Dihydroxyacetone phosphate + NADH => Glycerol 3-phosphate + NAD; enzyme: Glycerol-3-phosphate dehydrogenase [NAD(+)], cytoplasmic (GPD1)
2. CDP-DG(15:0/15:0) + Glycerol 3-phosphate => PGP(15:0/15:0) + Cytidine monophosphate; enzyme: CDP-diacylglycerol--glycerol-3-phosphate 3-phosphatidyltransferase, mitochondrial

## References
PMID 16678169, PMID 21173190, PMID 22409430, PMID 18238778, PMID 16460752, PMID 24549054, PMID 7772607, PMID 14702039, PMID 17974005